AGORA2 Escherichia coli KTE222: Pyruvate metabolism
Organism: Escherichia coli KTE222
34 reactions and 67 genes.

1. L-Citramalyl-CoA hydro-lyase
   (3S)-citramalyl-CoA(5-) <=> H2O + itaconyl-CoA(5-)  (cytosol)
   Genes: A17I_RS16980

2. aldehyde dehydrogenase (aminoacetaldehyde, nad[c]), EC 1.2.1.3
   Aminoacetaldehyde + H2O + NAD+ <=> Glycine + 2 H+ + NADH  (cytosol)
   Genes: WP_001075711.1 or WP_000153502.1 or WP_000183978.1

3. (R)-Acetoin racemase
   (R)-Acetoin <=> (S)-Acetoin  (cytosol)
   Genes: A17I_RS18490 or WP_000816280.1

4. 2-Oxogluterate synthase, EC 1.2.4.2, 1.8.1.4, 2.3.1.61
   CO2 + NADH + Succinyl-CoA => 2-Oxoglutarate + CoA + NAD+  (cytosol)
   Genes: A17I_RS09780 or A17I_RS09775

5. alcohol dehydrogenase (glycerol), EC 1.1.1.1
   D-Glyceraldehyde + H+ + NADH <=> Glycerol + NAD+  (cytosol)
   Genes: WP_000855625.1 or A17I_RS07360 or A17I_RS17500 or A17I_RS05880 or WP_000737352.1 or A17I_RS11765 or A17I_RS14055

6. Lactaldehyde Dehydrogenase, EC 1.2.1.22
   H2O + (S)-lactaldehyde + NAD+ => 2 H+ + L-lactate + NADH  (cytosol)
   Genes: A17I_RS17505

7. S lactate acetaldehyde lyase formate forming
   L-lactate => Acetaldehyde + Formate  (cytosol)
   Genes: A17I_RS13310

8. acetaldehyde dehydrogenase (acetylating), EC 1.2.1.10
   Acetaldehyde + CoA + NAD+ <=> Acetyl-CoA + H+ + NADH  (cytosol)
   Genes: A17I_RS07360 or A17I_RS01120 or WP_000044302.1

9. Acetyl-CoA:carbon-dioxide ligase (ADP-forming), EC 6.4.1.2
   Acetyl-CoA + Carboxybiotin-carboxyl-carrier protein => Holocarboxylase (biotin covalent bound to Lys residue of apoC) + Malonyl-CoA  (cytosol)
   Genes: A17I_RS12340 and A17I_RS01665

10. Pyruvate-flavodoxin oxidoreductase (EC 1.2.7.-), EC 1.2.7.1
   Acetyl-CoA + CO2 + Reduced ferredoxin <=> CoA + Oxidized ferredoxin + H+ + Pyruvate  (cytosol)
   Genes: A17I_RS06525

11. 2-aceto-2-hydroxybutanoate synthase, EC 2.2.1.6
   2-Oxobutanoate + H+ + Pyruvate => (S)-2-Aceto-2-hydroxybutanoate + CO2  (cytosol)
   Genes: WP_000168480.1

12. 4-hydroxy-2-oxohexanoate pyruvate-lyase (propanal-forming)
   Propanal + Pyruvate <=> 4-Hydroxy-2-oxohexanoate  (cytosol)
   Genes: A17I_RS11640 or WP_001013499.1

13. D-Lactate Dehydrogenase, EC 1.1.1.28
   D-lactate + NAD+ <=> H+ + NADH + Pyruvate  (cytosol)
   Genes: (A17I_RS02545 or A17I_RS06510 or WP_000097369.1) or (A17I_RS06510 or A17I_RS02545 or WP_000097369.1)

14. pyruvate formate lyase, EC 2.3.1.54
   CoA + Pyruvate => Acetyl-CoA + Formate  (cytosol)
   Genes: (A17I_RS25510 or A17I_RS19775 or A17I_RS08880 or A17I_RS09280 or A17I_RS15690) or (A17I_RS15685 or A17I_RS08885 or A17I_RS09275)

15. phosphotransacetylase, EC 2.3.1.8
   Acetyl-CoA + phosphate <=> Acetyl phosphate + CoA  (cytosol)
   Genes: WP_000582978.1 or WP_000086722.1 or A17I_RS01755

16. acetate kinase, EC 2.7.2.1
   Acetate + ATP <=> Acetyl phosphate + ADP  (cytosol)
   Genes: (A17I_RS01760 or A17I_RS19770 or WP_000095707.1) or A17I_RS19770

17. acylphosphatase (2), EC 3.6.1.7
   Acetyl phosphate + H2O => Acetate + H+ + phosphate  (cytosol)
   Genes: A17I_RS08560

18. Pyrophosphate:acetate phosphotransferase
   Acetate + Diphosphate => Acetyl phosphate + phosphate  (cytosol)
   Genes: A17I_RS11775 or A17I_RS10885 or WP_000661649.1 or WP_001774766.1

19. Formate-hydrogen lyase, EC 1.2.1.2, 1.12.1.2
   Formate + H+ => CO2 + Hydrogen  (cytosol)

20. pyruvate oxidase, EC 1.2.2.2
   H2O + Pyruvate + Ubiquinone-8 => Acetate + CO2 + Ubiquinol-8  (cytosol)
   Genes: A17I_RS09040

21. pyruvate oxidase, EC 1.2.3.3
   H+ + O2 + phosphate + Pyruvate => Acetyl phosphate + CO2 + Hydrogen peroxide  (cytosol)
   Genes: WP_000815362.1

22. L-Lactate dehydrogenase, irreversible
   2 Ferricytochrome c + L-lactate => 2 Ferrocytochrome C + 2 H+ + Pyruvate  (cytosol)
   Genes: A17I_RS17410

23. L-Lactate dehydrogenase (ubiquinone), EC 1.1.2.3
   L-lactate + Ubiquinone-8 => Pyruvate + Ubiquinol-8  (cytosol)
   Genes: A17I_RS17410

24. L-Lactate dehydrogenase (menaquinone), EC 1.1.2.3
   L-lactate + Menaquinone 8 => Menaquinol 8 + Pyruvate  (cytosol)
   Genes: A17I_RS17410

25. Lactaldehyde reductase (glycolaldehyde)
   glycolaldehyde + H+ + NADH <=> 1,2-Ethanediol + NAD+  (cytosol)
   Genes: A17I_RS21495 or WP_000013588.1

26. Malic Enzyme (NADP), EC 1.1.1.40
   L-malate + NADP+ => CO2 + NADPH + Pyruvate  (cytosol)
   Genes: A17I_RS01080 or WP_001774961.1

27. Dihydroxyacetone phosphotransferase, EC 2.7.1.121
   glycerone + Phosphoenolpyruvate => Dihydroxyacetone phosphate + Pyruvate  (cytosol)
   Genes: A17I_RS07565 or A17I_RS07565 or A17I_RS07565 or A17I_RS07560 or A17I_RS07565 or A17I_RS07555

28. Methylglyoxal Synthase, EC 4.2.3.3
   Dihydroxyacetone phosphate => methylglyoxal + phosphate  (cytosol)
   Genes: WP_000424181.1 or A17I_RS08585

29. Lactoylglutathione Lyase, EC 4.4.1.5
   Reduced glutathione + methylglyoxal => (R)-S-lactoylglutathionate(1-)  (cytosol)
   Genes: WP_001237796.1 or A17I_RS05030

30. Hydroxyacylglutathione Hydrolase, EC 3.1.2.6
   H2O + (R)-S-lactoylglutathionate(1-) => Reduced glutathione + H+ + D-lactate  (cytosol)
   Genes: WP_001052721.1 or A17I_RS12200

31. D-Lactate dehydrogenase irreversible, EC 1.1.2.4, 1.1.2.5
   2 Ferricytochrome c + D-lactate => 2 Ferrocytochrome C + 2 H+ + Pyruvate  (cytosol)
   Genes: WP_000097369.1 or A17I_RS02545 or A17I_RS06510

32. D-lactate dehydrogenase, EC 1.1.2.4
   D-lactate + Ubiquinone-8 => Pyruvate + Ubiquinol-8  (cytosol)
   Genes: A17I_RS06510 or A17I_RS02545 or WP_000097369.1

33. phosphoenolpyruvate carboxylase, EC 4.1.1.31
   CO2 + H2O + Phosphoenolpyruvate => H+ + Oxaloacetate + phosphate  (cytosol)
   Genes: A17I_RS15665 or WP_001005579.1

34. Pyrophosphate:oxaloacetate carboxy-lyase (transphosphorylating)
   Oxaloacetate + Diphosphate => CO2 + Phosphoenolpyruvate + phosphate  (cytosol)
   Genes: WP_000122080.1 or A17I_RS20860